Path2Models BMID000000142719: Nicotinate and nicotinamide metabolism
Organism: Pleurocapsa sp. PCC 7327
14 reactions and 15 genes.
The model assigns no subsystems; reactions are grouped by the KEGG pathway of their KEGG reaction, so a group may be only a fragment of its pathway. Arrows are two-way because the pipeline did not curate directions.

reaction | equation | compartment | EC | gene rule | PMID
MNXR55085_i: L-aspartate:oxygen oxidoreductase | H(+) + hydrogen peroxide + Iminoaspartate <-> dioxygen + L-aspartate(1-) | intracellular | 1.4.3.16 | Ple7327_1959 | -
MNXR60407_i: L-aspartate:NADP+ oxidoreductase (deaminating) | H(+) + H(+) + Iminoaspartate + NADPH <-> L-aspartate(1-) + NADP(+) | intracellular | 1.4.1.21 | Ple7327_1959 | -
MNXR55081_i: L-aspartate:NAD+ oxidoreductase (deaminating) | H(+) + H(+) + NADH(2-) + Iminoaspartate <-> L-aspartate(1-) + NAD(+) | intracellular | 1.4.1.21 | Ple7327_1959 | -
MNXR33034_i: Deamido-NAD+:L-glutamine amido-ligase (AMP-forming) | H2O + ATP + deamido-NAD(2-) + L-glutamine zwitterion <-> H(+) + diphosphate(3-) + AMP + NAD(+) + L-glutamate | intracellular | 6.3.1.5, 6.3.5.1 | Ple7327_1154 | -
MNXR3827_i: ATP:nicotinamide-nucleotide adenylyltransferase | H(+) + ATP + beta-nicotinamide D-ribonucleotide <-> diphosphate(3-) + NAD(+) | intracellular | 2.7.7.1, 2.7.7.18 | Ple7327_1156 | -
MNXR3759_i: ATP:NAD+ 2'-phosphotransferase | H(+) + NADP(+) + ADP <-> ATP + NAD(+) | intracellular | 2.7.1.23 | Ple7327_3052 or Ple7327_4501 or Ple7327_1111 or Ple7327_1112 or Ple7327_1113 or Ple7327_2935 or Ple7327_2936 | -
MNXR3771_i: NADPH:NAD+ oxidoreductase | NADPH + NAD(+) <-> NADH(2-) + NADP(+) | intracellular | 1.6.1.1, 1.6.1.2 | Ple7327_1111 or Ple7327_1112 or Ple7327_1113 or Ple7327_2935 or Ple7327_2936 or Ple7327_3052 or Ple7327_4501 | -
MNXR3769_i: deamido-NAD+:ammonia ligase (AMP-forming) | H(+) + diphosphate(3-) + AMP + NAD(+) <-> NH4(+) + ATP + deamido-NAD(2-) | intracellular | 6.3.1.5, 6.3.5.1 | Ple7327_1154 | -
MNXR3836_i: ATP:nicotinamide-nucleotide adenylyltransferase | H(+) + nicotinate beta-D-ribonucleotide + ATP <-> diphosphate(3-) + deamido-NAD(2-) | intracellular | 2.7.7.1, 2.7.7.18 | Ple7327_1156 | -
MNXR55770_i: Nicotinate-nucleotide:pyrophosphate phosphoribosyltransferase (carboxylating) | 2 H(+) + 5-phosphoribosyl diphosphate + quinolinate(2-) <-> diphosphate(3-) + CO(2) + nicotinate beta-D-ribonucleotide | intracellular | 2.4.2.19 | Ple7327_1506 | -
MNXR3870_i: Nicotinate D-ribonucleotide phosphohydrolase | nicotinate beta-D-ribonucleotide + H2O <-> beta-D-ribosylnicotinate + phosphate | intracellular | 3.1.3.5 | Ple7327_0815 or Ple7327_3839 | -
MNXR55749_i: Nicotinate D-ribonucleotide:diphosphate phosphoribosyltransferase | H(+) + nicotinate + 5-phosphoribosyl diphosphate <-> diphosphate(3-) + nicotinate beta-D-ribonucleotide | intracellular | 2.4.2.11 | Ple7327_1157 | -
MNXR55871_i: glycerone phosphate:iminosuccinate alkyltransferase (cyclizing) | Iminoaspartate + glycerone phosphate <-> 2 H2O + quinolinate(2-) + phosphate | intracellular | 2.5.1.72 | Ple7327_1564 | -
MNXR15016_i: Nicotinamide ribonucleotide phosphohydrolase | H2O + beta-nicotinamide D-ribonucleotide <-> beta-nicotinamide D-riboside + phosphate | intracellular | 3.1.3.5 | Ple7327_0815 or Ple7327_3839 | -

Genes: Ple7327_1959, Ple7327_1564, Ple7327_1506, Ple7327_0815, Ple7327_3839, Ple7327_1156, Ple7327_1154, Ple7327_1157, Ple7327_3052, Ple7327_4501, Ple7327_1111, Ple7327_1112, Ple7327_1113, Ple7327_2935, Ple7327_2936